One subsystem of Path2Models BMID000000140542, a genome-scale metabolic model of Bacillus atrophaeus (strain 1942): 4 reactions and 3 genes.
The model assigns no subsystems; reactions are grouped by the KEGG pathway of their KEGG reaction, so a group may be only a fragment of its pathway. Arrows are two-way because the pipeline did not curate directions.

1. farnesyl-diphosphate:farnesyl-diphosphate farnesyltransferase, EC 2.5.1.-, 2.5.1.103, 2.5.1.21, 2.5.1.96
   2 Farnesyl diphosphate <-> diphosphate(3-) + presqualene diphosphate  (intracellular)
   Genes: MetaCyc_GHTA_625_MONOMER

2. presqualene-diphosphate diphosphate-lyase (reducing, squalene-forming), EC 1.3.1.-, 1.3.1.96, 2.5.1.21
   H(+) + presqualene diphosphate + NADPH <-> diphosphate(3-) + squalene + NADP(+)  (intracellular)
   Genes: MetaCyc_GHTA_625_MONOMER

3. squalene mutase (cyclizing), EC 5.4.99.17
   squalene <-> hop-22(29)-ene  (intracellular)
   Genes: BATR1942_08330 or MetaCyc_GHTA_1667_MONOMER

4. squalene mutase (cyclizing), EC 4.2.1.129, 5.4.99.17
   H2O + squalene <-> hopan-22-ol  (intracellular)
   Genes: BATR1942_08330

Subsystem: Sesquiterpenoid and triterpenoid biosynthesis